One subsystem of Path2Models BMID000000140299, a genome-scale metabolic model of Legionella pneumophila (strain Corby): 20 reactions and 22 genes.
The model assigns no subsystems; reactions are grouped by the KEGG pathway of their KEGG reaction, so a group may be only a fragment of its pathway. Arrows are two-way because the pipeline did not curate directions.

reaction | equation | compartment | EC | gene rule | PMID
D-fructose-1,6-bisphosphate D-glyceraldehyde-3-phosphate-lyase (glycerone-phosphate-forming) | D-fructofuranose 1,6-bisphosphate(4-) <=> D-glyceraldehyde 3-phosphate + glycerone phosphate | intracellular | 4.1.2.13 | LPC_2874 | -
2-Phospho-D-glycerate 2,3-phosphomutase | 3-phospho-D-glycerate <=> 2-phospho-D-glycerate | intracellular | 5.4.2.1, 5.4.2.4 | LPC_2845 | -
2-phospho-D-glycerate hydro-lyase (phosphoenolpyruvate-forming) | H2O + phosphoenolpyruvate <=> 2-phospho-D-glycerate | intracellular | 4.2.1.11 | LPC_1523 | -
ATP:D-fructose-6-phosphate 1-phosphotransferase | H(+) + D-fructofuranose 1,6-bisphosphate(4-) + ADP <=> ATP + beta-D-fructofuranose 6-phosphate(2-) | intracellular | 2.7.1.11 | LPC_1367 | -
D-Fructose-1,6-bisphosphate 1-phosphohydrolase | H2O + D-fructofuranose 1,6-bisphosphate(4-) <=> beta-D-fructofuranose 6-phosphate(2-) + phosphate | intracellular | 3.1.3.11 | LPC_1367 | -
Acetate:CoA ligase (AMP-forming) | diphosphate(3-) + AMP + acetyl-CoA(4-) <=> CoA + acetate + ATP | intracellular | 6.2.1.1 | LPC_0147 | -
ATP:acetate phosphotransferase | acetyl phosphate(2-) + ADP <=> acetate + ATP | intracellular | 2.7.2.1, 2.7.2.15 | LPC_1731 | -
3-Phosphoserine:2-oxoglutarate aminotransferase | 2-oxoglutarate + O-phospho-L-serine <=> 3-phospho-hydroxypyruvate + L-glutamate | intracellular | 2.6.1.52 | LPC_0834 | -
phosphate:oxaloacetate carboxy-lyase (adding phosphate;phosphoenolpyruvate-forming) | H(+) + oxaloacetate + phosphate <=> CO(2) + H2O + phosphoenolpyruvate | intracellular | 4.1.1.31 | LPC_1033 | -
Formate:NAD+ oxidoreductase | formate + NAD(+) <=> NADH(2-) + CO(2) | intracellular | 1.2.1.2 | LPC_0360 | -
pyruvate:ferredoxin 2-oxidoreductase (CoA-acetylating) | H(+) + CO(2) + reduced ferredoxin + acetyl-CoA(4-) <=> CoA + oxidized ferredoxin + pyruvate | intracellular | 1.2.7.-, 1.2.7.1 | LPC_0921 or LPC_0922 or LPC_0923 or LPC_0980 or LPC_0981 or LPC_0982 | -
ATP:pyruvate,water phosphotransferase | H2O + pyruvate + ATP <=> 2 H(+) + AMP + phosphoenolpyruvate + phosphate | intracellular | 2.7.9.2 | LPC_2490 or LPC_0157 | -
formate:NADP+ oxidoreductase | formate + NADP(+) <=> CO(2) + NADPH | intracellular | 1.2.1.2, 1.2.1.43 | LPC_0360 | -
(S)-malate:NAD+ oxidoreductase | H(+) + NADH(2-) + oxaloacetate <=> NAD(+) + (S)-malate | intracellular | 1.1.1.299, 1.1.1.37, 1.1.1.38 | LPC_1821 | -
methanol:NAD+ oxidoreductase | H(+) + NADH(2-) + formaldehyde <=> methanol + NAD(+) | intracellular | 1.1.1.244 | LPC_0271 or LPC_2090 | -
Methanol:oxygen oxidereductase | hydrogen peroxide + formaldehyde <=> methanol + dioxygen | intracellular | 1.1.3.13 | LPC_0271 or LPC_2090 | -
methanol:ferricytochrome-c oxidoreductase | 2 H(+) + 2 ferrocytochrome c + formaldehyde <=> methanol + 2 ferricytochrome c | intracellular | 1.1.2.7 | LPC_0271 or LPC_2090 | -
5,10-Methylenetetrahydrofolate:glycine hydroxymethyltransferase | (6R)-5,10-methylenetetrahydrofolate + H2O + glycine <=> L-serine + (6S)-5,6,7,8-tetrahydrofolate | intracellular | 2.1.2.1 | LPC_2567 or LPC_0138 | -
5,10-methylenetetrahydromethanopterin:glycine hydroxymethyltransferase | H2O + glycine + 5,10-methylenetetrahydromethanopterin(3-) <=> L-serine + 5,6,7,8-tetrahydromethanopterin(3-) | intracellular | 2.1.2.-, 2.1.2.1 | LPC_2567 | -
L-Serine:glyoxylate aminotransferase | L-serine + glyoxylate <=> glycine + 3-hydroxypyruvate | intracellular | 2.6.1.45 | LPC_2567 | -

Genes: LPC_2874, LPC_1523, LPC_2845, LPC_1367, LPC_0147, LPC_1821, LPC_0834, LPC_2567, LPC_0138, LPC_1731, LPC_1033, LPC_2490, LPC_0157, LPC_0360, LPC_0271, LPC_2090, LPC_0921, LPC_0922, LPC_0923, LPC_0980, LPC_0981, LPC_0982

Subsystem: Methane metabolism